Path2Models BMID000000141502: Penicillin and cephalosporin biosynthesis
Organism: Escherichia coli O139:H28 (strain E24377A / ETEC)
1 reaction and 1 gene.
The model assigns no subsystems; reactions are grouped by the KEGG pathway of their KEGG reaction, so a group may be only a fragment of its pathway. Arrows are two-way because the pipeline did not curate directions.

1. Penicillin hydrolase (MNXR60099_i), EC 3.5.2.6
   H2O + penicillin <-> penicilloic acid  (intracellular)
   Genes: EcE24377A_4709
   KEGG R06363